One subsystem of C_acetobutylicum (DriesClose/Validation-PaRMMoSaHN), a genome-scale metabolic model of an organism or community that the file does not name: 18 reactions and 1 gene.

1. Tryptamine:oxygen oxidoreductase(deaminating)(flavin-containing), EC 1.4.3.4, 1.4.3.9
   H2O + O2 + Tryptamine -> H2O2 + NH3 + Indoleacetaldehyde  (cytosol)
   Genes: BCPNCO_18240

2. Tyramine:oxygen oxidoreductase(deaminating)(flavin-containing), EC 1.4.3.4, 1.4.3.9
   H2O + O2 + Tyramine -> H2O2 + NH3 + 4-Hydroxyphenylacetaldehyde  (cytosol)
   Genes: BCPNCO_18240

3. Aminoacetone:oxygen oxidoreductase(deaminating)(flavin-containing), EC 1.4.3.4, 1.4.3.9
   H2O + O2 + Aminoacetone -> H2O2 + NH3 + 2-Oxopropanal  (cytosol)
   Genes: BCPNCO_18240

4. 4-[(1R)-2-Amino-1-hydroxyethyl]-1,2-benzenediol:oxygen oxidoreductase(deaminating)(flavin-containing), EC 1.4.3.4, 1.4.3.9
   H2O + O2 + Arterenol -> H2O2 + NH3 + 3,4-Dihydroxymandelaldehyde  (cytosol)
   Genes: BCPNCO_18240

5. Phenethylamine:oxygen oxidoreductase (deaminating), EC 1.4.3.4, 1.4.3.9
   H2O + O2 + Phenethylamine -> H2O2 + NH3 + alpha-Tolualdehyde  (cytosol)
   Genes: BCPNCO_18240

6. 5-Hydroxytryptamine:oxygen oxidoreductase(deaminating)(flavin-containing), EC 1.4.3.4, 1.4.3.9
   H2O + O2 + Serotonin -> H2O2 + NH3 + 5-Hydroxyindoleacetaldehyde  (cytosol)
   Genes: BCPNCO_18240

7. 4-[(1R)-1-Hydroxy-2-(methylamino)ethyl]-1,2-benzenediol:oxygen oxidoreductase(deaminating)(flavin-containing), EC 1.4.3.4, 1.4.3.9
   H2O + O2 + L-Adrenaline -> H2O2 + 3,4-Dihydroxymandelaldehyde + Methanamine  (cytosol)
   Genes: BCPNCO_18240

8. N-Acetylputrescine:oxygen oxidoreductase(deaminating)(flavin-containing), EC 1.4.3.4, 1.4.3.9
   H2O + O2 + N-Acetylputrescine -> H2O2 + NH3 + N4-Acetylaminobutanal  (cytosol)
   Genes: BCPNCO_18240

9. 4-(2-Aminoethyl)-1,2-benzenediol:oxygen oxidoreductase(deaminating)(flavin-containing), EC 1.4.3.4, 1.4.3.9
   H2O + O2 + Dopamine -> H2O2 + NH3 + Protocatechuatealdehyde  (cytosol)
   Genes: BCPNCO_18240

10. N-Methylhistamine:oxygen oxidoreductase (deaminating) (copper-containing), EC 1.4.3.4, 1.4.3.9
   H2O + O2 + 3-Methylhistamine -> H2O2 + NH3 + Methylimidazoleacetaldehyde  (cytosol)
   Genes: BCPNCO_18240

11. 3-Methoxytyramine:oxygen oxidoreductase (deaminating) (copper-containing), EC 1.4.3.4, 1.4.3.9
   H2O + O2 + 3-Methoxytyramine -> H2O2 + NH3 + 3-Methoxy-4-hydroxyphenylacetaldehyde  (cytosol)
   Genes: BCPNCO_18240

12. L-Normetanephrine:oxygen oxidoreductase (deaminating) (copper-containing), EC 1.4.3.4, 1.4.3.9
   H2O + O2 + L-Normetanephrine -> H2O2 + NH3 + 3-Methoxy-4-hydroxyphenylglycolaldehyde  (cytosol)
   Genes: BCPNCO_18240

13. L-Metanephrine:oxygen oxidoreductase (deaminating) (flavin-containing), EC 1.4.3.4, 1.4.3.9
   H2O + O2 + L-Metanephrine -> H2O2 + Methanamine + 3-Methoxy-4-hydroxyphenylglycolaldehyde  (cytosol)
   Genes: BCPNCO_18240

14. 3-Hydroxykynurenamine:oxygen oxidoreductase(deaminating)(flavin-containing), EC 1.4.3.4, 1.4.3.9
   O2 + 3-Hydroxykynurenamine -> H2O2 + NH3 + Quinoline-4,8-diol  (cytosol)
   Genes: BCPNCO_18240

15. 5-Hydroxykynurenamine:oxygen oxidoreductase(deaminating)(flavin-containing), EC 1.4.3.4, 1.4.3.9
   O2 + 5-Hydroxykynurenamine -> H2O2 + NH3 + Quinoline-4,6-diol  (cytosol)
   Genes: BCPNCO_18240

16. didemethylcitalopram:oxygen oxidoreductase(deaminating)(flavin-containing), EC 1.4.3.4, 1.4.3.9
   H2O + O2 + Didemethylcitalopram -> H2O2 + NH3 + Citalopram aldehyde  (cytosol)
   Genes: BCPNCO_18240

17. Citalopram:oxygen oxidoreductase(deaminating)(flavin-containing), EC 1.4.3.4, 1.4.3.9
   H2O + O2 + Citalopram -> H2O2 + Citalopram aldehyde + (CH3)2NH  (cytosol)
   Genes: BCPNCO_18240

18. Demethylcitalopram:oxygen oxidoreductase(deaminating)(flavin-containing), EC 1.4.3.4, 1.4.3.9
   H2O + O2 + Demethylcitalopram -> H2O2 + Methanamine + Citalopram aldehyde  (cytosol)
   Genes: BCPNCO_18240

Subsystem: melatonin degradation II